PWY-8017-2 in an organism or community that the file does not name
Subsystem of GCA_900447045.1 (dienerlab/2026_strain_course), a genome-scale metabolic model of an organism or community that the file does not name. It holds 12 reactions and 5 genes.

1. L-Aspartate:2-oxoglutarate aminotransferase (rxn00260_c0), EC 2.6.1.1, 2.6.1.57, 2.6.1.27
   2-Oxoglutarate + L-Aspartate ⇌ L-Glutamate + Oxaloacetate  (cytosol)
   Genes: UAWH01000005_1_579 or UAWH01000014_1_424 or UAWH01000014_1_426 or UAWH01000014_1_594

2. L-Tryptophan:2-oxoglutarate aminotransferase (rxn00483_c0), EC 2.6.1.1, 2.6.1.57, 2.6.1.27
   2-Oxoglutarate + L-Tryptophan ⇌ L-Glutamate + Indolepyruvate  (cytosol)
   Genes: UAWH01000005_1_579 or UAWH01000014_1_424 or UAWH01000014_1_426 or UAWH01000014_1_594

3. L-Phenylalanine:2-oxoglutarate aminotransferase (rxn00493_c0), EC 2.6.1.1, 2.6.1.57, 2.6.1.27
   2-Oxoglutarate + L-Phenylalanine ⇌ L-Glutamate + Phenylpyruvate  (cytosol)
   Genes: UAWH01000005_1_579 or UAWH01000014_1_424 or UAWH01000014_1_426 or UAWH01000014_1_594

4. L-Tyrosine:2-oxoglutarate aminotransferase (rxn00527_c0), EC 2.6.1.1, 2.6.1.57, 2.6.1.27
   2-Oxoglutarate + L-Tyrosine ⇌ L-Glutamate + p-hydroxyphenylpyruvate  (cytosol)
   Genes: UAWH01000005_1_579 or UAWH01000014_1_424 or UAWH01000014_1_426 or UAWH01000014_1_594

5. L-Cysteine:2-oxoglutarate aminotransferase (rxn00647_c0), EC 2.6.1.1, 2.6.1.57, 2.6.1.27
   2-Oxoglutarate + L-Cysteine ⇌ L-Glutamate + Mercaptopyruvate  (cytosol)
   Genes: UAWH01000005_1_579 or UAWH01000014_1_424 or UAWH01000014_1_426 or UAWH01000014_1_594

6. L-Cysteate:2-oxoglutarate aminotransferase (rxn01757_c0), EC 2.6.1.1, 2.6.1.57, 2.6.1.27
   2-Oxoglutarate + L-Cysteate ⇌ L-Glutamate + 3-Sulfopyruvate  (cytosol)
   Genes: UAWH01000005_1_579 or UAWH01000014_1_424 or UAWH01000014_1_426 or UAWH01000014_1_594

7. 3-Sulfino-L-alanine:2-oxoglutarate aminotransferase (rxn01906_c0), EC 2.6.1.1, 2.6.1.57, 2.6.1.27
   2-Oxoglutarate + 3-Sulfinoalanine ⇌ L-Glutamate + 3-Sulfinopyruvate  (cytosol)
   Genes: UAWH01000005_1_579 or UAWH01000014_1_424 or UAWH01000014_1_426 or UAWH01000014_1_594

8. 5-Hydroxy-L-tryptophan:2-oxoglutarate aminotransferase (rxn01947_c0), EC 2.6.1.1, 2.6.1.57, 2.6.1.27
   2-Oxoglutarate + 5-Hydroxy-L-tryptophan ⇌ L-Glutamate + 5-Hydroxyindolepyruvate  (cytosol)
   Genes: UAWH01000005_1_579 or UAWH01000014_1_424 or UAWH01000014_1_426 or UAWH01000014_1_594

9. L-erythro-4-Hydroxyglutamate:2-oxoglutarate aminotransferase (rxn15507_c0), EC 2.6.1.1, 2.6.1.57, 2.6.1.27
   2-Oxoglutarate + (2S,4R)-2-amino-4-hydroxypentanedioate ⇌ L-Glutamate + (2R)-2-hydroxy-4-oxopentanedioate  (cytosol)
   Genes: UAWH01000005_1_579 or UAWH01000014_1_424 or UAWH01000014_1_426 or UAWH01000014_1_594

10. 3-(aryl)acrylate reductase (rxn40746_c0), EC 1.3.8.15
   ETF-Reduced + (E)-Cinnamate → H+ + ETF-Oxidized + Phenylpropanoate  (cytosol)
   Genes: UAWH01000014_1_135

11. 3-(aryl)acrylate reductase (rxn45361_c0), EC 1.3.8.15
   ETF-Reduced + (2E)-3-(1H-indol-3-yl)prop-2-enoate → H+ + ETF-Oxidized + 3-(1H-indol-3-yl)propanoate  (cytosol)
   Genes: UAWH01000014_1_135

12. 3-(aryl)acrylate reductase (rxn46031_c0), EC 1.3.8.15
   ETF-Reduced + 4-Coumarate → H+ + ETF-Oxidized + Phloretate  (cytosol)
   Genes: UAWH01000014_1_135

Genes: UAWH01000005_1_579, UAWH01000014_1_424, UAWH01000014_1_426, UAWH01000014_1_594, UAWH01000014_1_135